Pathway: Biosynthesis of secondary metabolites - Rhodococcus erythropolis CCM2595 (part 2 of 3)
KEGG pathway rey01110
Organism: Rhodococcus erythropolis CCM2595 (Prokaryotes > Bacteria > Actinomycetota > Rhodococcus)
Projected from a reference pathway through KEGG orthologs, so not all of it need apply to this organism.

Ergothioneine biosynthesis, bacteria, histidine => ergothioneine (module M01062, partly present)
Step 2: New starting compound: L-Histidine => Hercynine. L-Histidine + 3 S-Adenosyl-L-methionine + H+ <=> Hercynine + 3 S-Adenosyl-L-homocysteine (R01169, EC 2.1.1.44). Catalysed by L-histidine Nalpha-methyltransferase: O5Y_20230.
Step 3: gamma-L-Glutamyl-L-cysteine + Hercynine => gamma-L-Glutamyl-S-(hercyn-2-yl)-L-cysteine S-oxide. Hercynine + gamma-L-Glutamyl-L-cysteine + Oxygen <=> gamma-L-Glutamyl-S-(hercyn-2-yl)-L-cysteine S-oxide + H2O (R11013, EC 1.14.99.50). Catalysed by gamma-glutamyl hercynylcysteine S-oxide synthase: O5Y_20240.
Step 4: gamma-L-Glutamyl-S-(hercyn-2-yl)-L-cysteine S-oxide => S-(Hercyn-2-yl)-L-cysteine S-oxide. gamma-L-Glutamyl-S-(hercyn-2-yl)-L-cysteine S-oxide + H2O <=> S-(Hercyn-2-yl)-L-cysteine S-oxide + L-Glutamate (R11021, EC 3.5.1.118). Catalysed by gamma-glutamyl hercynylcysteine S-oxide hydrolase: O5Y_20235.
Step 5: S-(Hercyn-2-yl)-L-cysteine S-oxide => Ergothioneine. Reaction R11023. No gene is listed for this step.

Zeaxanthin biosynthesis, lycopene => beta-carotene => zeaxanthin (module M01045, partly present)
Step 1: Lycopene <=> gamma-Carotene (R05341, EC 5.5.1.19). Catalysed by lycopene beta-cyclase: O5Y_14040.
Step 2: gamma-Carotene <=> beta-Carotene (R03824, EC 5.5.1.19). Catalysed by lycopene beta-cyclase: O5Y_14040.
Step 3: beta-Carotene <=> beta-Cryptoxanthin. Reaction R07558. No gene is listed for this step.
Step 4: beta-Cryptoxanthin <=> Zeaxanthin. Reaction R07559. No gene is listed for this step.

Further reactions
- Obtusifoliol <=> 4alpha-Methyl-5alpha-ergosta-8,14,24(28)-trien-3beta-ol. Obtusifoliol + 3 [Reduced NADPH---hemoprotein reductase] + 3 Oxygen <=> 4alpha-Methyl-5alpha-ergosta-8,14,24(28)-trien-3beta-ol + Formate + 3 [Oxidized NADPH---hemoprotein reductase] + 4 H2O (R05731, EC 1.14.14.154). Catalysed by sterol 14alpha-demethylase: O5Y_15560.
- Lanosterol <=> 4,4-Dimethyl-5alpha-cholesta-8,14,24-trien-3beta-ol. Lanosterol + 3 [Reduced NADPH---hemoprotein reductase] + 3 Oxygen <=> 4,4-Dimethyl-5alpha-cholesta-8,14,24-trien-3beta-ol + Formate + 3 [Oxidized NADPH---hemoprotein reductase] + 4 H2O (R05640, EC 1.14.14.154). Catalysed by sterol 14alpha-demethylase: O5Y_15560.
- OPC8-CoA <=> trans-2-Enoyl-OPC8-CoA. OPC8-CoA + FAD <=> trans-2-Enoyl-OPC8-CoA + FADH2 (R07888, EC 1.3.3.6). Catalysed by acyl-CoA oxidase: O5Y_07945.
- 3-Oxo-OPC8-CoA <=> OPC6-CoA. OPC6-CoA + Acetyl-CoA <=> CoA + 3-Oxo-OPC8-CoA (R07891, EC 2.3.1.16). Catalysed by acetyl-CoA acyltransferase: O5Y_03960, O5Y_04120, O5Y_24180, O5Y_26115, O5Y_00720, O5Y_06705, O5Y_13095, O5Y_23300, O5Y_23345, O5Y_24170, O5Y_24570, O5Y_26860.
- OPC6-CoA <=> trans-2-Enoyl-OPC6-CoA. OPC6-CoA + FAD <=> trans-2-Enoyl-OPC6-CoA + FADH2 (R07892, EC 1.3.3.6). Catalysed by acyl-CoA oxidase: O5Y_07945.
- 3-Oxo-OPC6-CoA <=> OPC4-CoA. OPC4-CoA + Acetyl-CoA <=> CoA + 3-Oxo-OPC6-CoA (R07895, EC 2.3.1.16). Catalysed by acetyl-CoA acyltransferase: O5Y_03960, O5Y_04120, O5Y_24180, O5Y_26115, O5Y_00720, O5Y_06705, O5Y_13095, O5Y_23300, O5Y_23345, O5Y_24170, O5Y_24570, O5Y_26860.
- OPC4-CoA <=> trans-2-Enoyl-OPC4-CoA. OPC4-CoA + FAD <=> trans-2-Enoyl-OPC4-CoA + FADH2 (R07896, EC 1.3.3.6). Catalysed by acyl-CoA oxidase: O5Y_07945.
- 3-Oxo-OPC4-CoA <=> (+)-7-Isojasmonic acid CoA. (+)-7-Isojasmonic acid CoA + Acetyl-CoA <=> CoA + 3-Oxo-OPC4-CoA (R07899, EC 2.3.1.16). Catalysed by acetyl-CoA acyltransferase: O5Y_03960, O5Y_04120, O5Y_24180, O5Y_26115, O5Y_00720, O5Y_06705, O5Y_13095, O5Y_23300, O5Y_23345, O5Y_24170, O5Y_24570, O5Y_26860.
- 2,3-Dimethyl-5-phytylquinol <=> gamma-Tocopherol (R07502, EC 5.5.1.24). Catalysed by tocopherol cyclase: O5Y_07695.
- 2-Methyl-6-phytylquinol <=> delta-Tocopherol (R07503, EC 5.5.1.24). Catalysed by tocopherol cyclase: O5Y_07695.
- 6-Geranylgeranyl-2,3-dimethylbenzene-1,4-diol <=> gamma-Tocotrienol. gamma-Tocotrienol <=> 6-Geranylgeranyl-2,3-dimethylbenzene-1,4-diol (R10624, EC 5.5.1.24). Catalysed by tocopherol cyclase: O5Y_07695.
- 6-Geranylgeranyl-2-methylbenzene-1,4-diol <=> delta-Tocotrienol. delta-Tocotrienol <=> 6-Geranylgeranyl-2-methylbenzene-1,4-diol (R10623, EC 5.5.1.24). Catalysed by tocopherol cyclase: O5Y_07695.
- Acetyl-CoA <=> Acetoacetyl-CoA. 2 Acetyl-CoA <=> CoA + Acetoacetyl-CoA (R00238, EC 2.3.1.16, 2.3.1.9). Catalysed by acetyl-CoA C-acetyltransferase: O5Y_01045, O5Y_01860, O5Y_01960, O5Y_03960, O5Y_04120, O5Y_04145, O5Y_05080, O5Y_05530, O5Y_18045, O5Y_19980, O5Y_20385, O5Y_21125, O5Y_21130, O5Y_24180, O5Y_24525, O5Y_24640, O5Y_25125, O5Y_26115; acetyl-CoA acyltransferase: O5Y_03960, O5Y_04120, O5Y_24180, O5Y_26115, O5Y_00720, O5Y_06705, O5Y_13095, O5Y_23300, O5Y_23345, O5Y_24170, O5Y_24570, O5Y_26860.
- (S)-3-Hydroxy-3-methylglutaryl-CoA <=> (R)-Mevalonate. (R)-Mevalonate + CoA + 2 NAD+ <=> (S)-3-Hydroxy-3-methylglutaryl-CoA + 2 NADH + 2 H+ (R02081, EC 1.1.1.88). Catalysed by hydroxymethylglutaryl-CoA reductase: O5Y_15990.
- 2-Phosphoglycolate <=> Glycolate. 2-Phosphoglycolate + H2O <=> Glycolate + Orthophosphate (R01334, EC 3.1.3.18). Catalysed by phosphoglycolate phosphatase: O5Y_16820.
- Glycolate + Oxygen <=> Glyoxylate + Hydrogen peroxide (R00475, EC 1.1.3.15). Catalysed by glycolate dehydrogenase FAD-linked subunit: O5Y_00130, O5Y_05750, O5Y_12830, O5Y_19140, O5Y_24325.
- Hydrogen peroxide <=> Oxygen. 2 Hydrogen peroxide <=> Oxygen + 2 H2O (R00009, EC 1.11.1.6). Catalysed by catalase: O5Y_02135, O5Y_27480.
- Glyoxylate + L-Glutamate <=> 2-Oxoglutarate + Glycine. Glycine + 2-Oxoglutarate <=> Glyoxylate + L-Glutamate (R00372, EC 2.6.1.-). Catalysed by 2-aminoadipate transaminase: O5Y_09920.
- Glycine <=> L-Serine. 5,10-Methylenetetrahydrofolate + Glycine + H2O <=> Tetrahydrofolate + L-Serine (R00945, EC 2.1.2.1). Catalysed by glycine hydroxymethyltransferase: O5Y_18155, glyA (O5Y_19895).
- Glycine <=> Ammonia. Glycine + Tetrahydrofolate + NAD+ <=> 5,10-Methylenetetrahydrofolate + Ammonia + CO2 + NADH + H+ (R01221, EC 1.4.1.27). Catalysed by glycine cleavage system P protein (glycine dehydrogenase): O5Y_14820; dihydrolipoyl dehydrogenase: O5Y_07310, O5Y_21660, O5Y_28675; glycine cleavage system T protein (aminomethyltransferase): gcvT (O5Y_16575); glycine cleavage system H protein: O5Y_14845.
- alpha-D-Sedoheptulopyranose 7-phosphate <=> 2-epi-5-epi-Valiolone. alpha-D-Sedoheptulopyranose 7-phosphate <=> 2-epi-5-epi-Valiolone + Orthophosphate (R10937, EC 4.2.3.152). Catalysed by 2-epi-5-epi-valiolone synthase: O5Y_25890.
- 2-epi-5-epi-Valiolone <=> 2-epi-5-epi-Valiolone 7-phosphate. ATP + 2-epi-5-epi-Valiolone <=> ADP + 2-epi-5-epi-Valiolone 7-phosphate (R11185, EC 2.7.1.188). Catalysed by 2-epi-5-epi-valiolone 7-kinase: O5Y_25935.
- 5-epi-Valiolone 7-phosphate <=> 5-epi-Valiolol 7-phosphate. 5-epi-Valiolone 7-phosphate + NADH + H+ <=> 5-epi-Valiolol 7-phosphate + NAD+ (R11243, EC 1.1.1.-). Catalysed by 2-epi-valiolone-7-phosphate 1-reductase: O5Y_25940.
- 2-Methoxy-6-all-trans-polyprenyl-1,4-benzoquinol <=> 5-Methoxy-2-methyl-3-(all-trans-polyprenyl)benzene-1,4-diol. S-Adenosyl-L-methionine + 2-Methoxy-6-all-trans-polyprenyl-1,4-benzoquinol <=> S-Adenosyl-L-homocysteine + 5-Methoxy-2-methyl-3-(all-trans-polyprenyl)benzene-1,4-diol (R09737, EC 2.1.1.201). Catalysed by demethylmenaquinone methyltransferase / 2-methoxy-6-polyprenyl-1,4-benzoquinol methylase: ubiE.
- 3,4-Dihydroxy-L-phenylalanine <=> 4,5-seco-Dopa. 3,4-Dihydroxy-L-phenylalanine + Oxygen <=> 4,5-seco-Dopa (R08836, EC 1.13.11.-). Catalysed by 4,5-DOPA dioxygenase extradiol: O5Y_15465.
- D-Fructose 6-phosphate <=> D-Mannose 6-phosphate. D-Mannose 6-phosphate <=> D-Fructose 6-phosphate (R00772, EC 5.3.1.8). Catalysed by mannose-6-phosphate isomerase: O5Y_10315.
- D-Mannose 6-phosphate <=> D-Mannose 1-phosphate (R01818, EC 5.4.2.8). Catalysed by phosphomannomutase: O5Y_09880, manB (O5Y_10305).
- D-Mannose 1-phosphate <=> GDP-mannose. GTP + D-Mannose 1-phosphate <=> Diphosphate + GDP-mannose (R00885, EC 2.7.7.13). Catalysed by mannose-1-phosphate guanylyltransferase: O5Y_10265.
- Anthraniloyl-CoA <=> 2-Methylquinolin-4-ol. Anthraniloyl-CoA + 2 Malonyl-CoA <=> 2-Methylquinolin-4-ol + 3 CO2 + 3 CoA (R12049, EC 2.3.1.-). Catalysed by acyl carrier protein: acpP (O5Y_16890).
- Indoleglycerol phosphate <=> Indole. Indoleglycerol phosphate <=> Indole + D-Glyceraldehyde 3-phosphate (R02340, EC 4.2.1.20). Catalysed by tryptophan synthase alpha chain: trpA; tryptophan synthase beta chain: O5Y_15440; tryptophan synthase beta chain: O5Y_03840.
- L-Methionine <=> S-Adenosyl-L-methionine. Orthophosphate + Diphosphate + S-Adenosyl-L-methionine <=> ATP + L-Methionine + H2O (R00177, EC 2.5.1.6). Catalysed by S-adenosylmethionine synthetase: O5Y_13775.
- L-4-Hydroxyphenylglycine + L-Arginine + L-Serine <=> Nocardicin G. 5 ATP + 3 L-4-Hydroxyphenylglycine + L-Arginine + L-Serine + H2O <=> 5 AMP + 5 Diphosphate + Nocardicin G + L-4-Hydroxyphenylglycyl-L-arginine (R10880). Catalysed by MbtH protein: O5Y_04395.
- delta-Carotene <=> alpha-Carotene (R06962, EC 5.5.1.19). Catalysed by lycopene beta-cyclase: O5Y_14040.
- Fe-coproporphyrin III <=> Heme. Fe-coproporphyrin III + 2 Hydrogen peroxide <=> Heme + 2 CO2 + 4 H2O (R11522, EC 1.3.98.5). Catalysed by hydrogen peroxide-dependent heme synthase: O5Y_13125.
- L-Ornithine <=> D-Ornithine (R00672, EC 5.1.1.12). Catalysed by ornithine racemase: O5Y_18895.
- L-Arogenate <=> L-Phenylalanine. L-Arogenate <=> L-Phenylalanine + H2O + CO2 (R00691, EC 4.2.1.51). Catalysed by prephenate dehydratase: O5Y_00945.
- 3-Dehydroshikimate <=> 3,4-Dihydroxybenzoate. 3-Dehydroshikimate <=> 3,4-Dihydroxybenzoate + H2O (R01627, EC 4.2.1.118). Catalysed by 3-dehydroshikimate dehydratase: O5Y_17575.
- trans,trans-Farnesyl diphosphate <=> di-trans,poly-cis-Undecaprenyl diphosphate. trans,trans-Farnesyl diphosphate + 8 Isopentenyl diphosphate <=> di-trans,poly-cis-Undecaprenyl diphosphate + 8 Diphosphate (R06447, EC 2.5.1.31). Catalysed by undecaprenyl diphosphate synthase: O5Y_17105.
- Lanosterol <=> 4,4-Dimethyl-5alpha-cholesta-8,14,24-trien-3beta-ol. Lanosterol + 6 Reduced ferredoxin + 6 H+ + 3 Oxygen <=> 4,4-Dimethyl-5alpha-cholesta-8,14,24-trien-3beta-ol + Formate + 6 Oxidized ferredoxin + 4 H2O (R12323, EC 1.14.15.36). Catalysed by sterol 14alpha-demethylase: O5Y_15560.
- Acyl-carrier protein + Malonyl-CoA <=> Malonyl-[acyl-carrier protein]. Malonyl-CoA + Acyl-carrier protein <=> CoA + Malonyl-[acyl-carrier protein] (R01626, EC 2.3.1.39). Catalysed by [acyl-carrier-protein] S-malonyltransferase: O5Y_16885.
- Links Long-chain acyl-[acyl-carrier protein] + Malonyl-[acyl-carrier protein] and Acyl-carrier protein + Long-chain 3-oxoacyl-[acyl-carrier protein]. Long-chain acyl-[acyl-carrier protein] + Malonyl-[acyl-carrier protein] <=> Long-chain 3-oxoacyl-[acyl-carrier protein] + CO2 + Acyl-carrier protein (R13258, EC 2.3.1.293). Catalysed by meromycolic acid 3-oxoacyl-[acyl-carrier protein] synthase I: O5Y_16895.
- Links Very-long-chain acyl-[acyl-carrier protein] + Malonyl-[acyl-carrier protein] and Acyl-carrier protein + Very-long-chain 3-oxoacyl-[acyl-carrier protein]. Very-long-chain acyl-[acyl-carrier protein] + Malonyl-[acyl-carrier protein] <=> Very-long-chain 3-oxoacyl-[acyl-carrier protein] + CO2 + Acyl-carrier protein (R13262, EC 2.3.1.293). Catalysed by meromycolic acid 3-oxoacyl-[acyl-carrier protein] synthase I: O5Y_16895.
- Ultra-long-chain mono-unsaturated acyl-[acyl-carrier protein] + Malonyl-[acyl-carrier protein] <=> Ultra-long-chain mono-unsaturated 3-oxo-fatty acyl-[acyl-carrier protein]. Ultra-long-chain mono-unsaturated acyl-[acyl-carrier protein] + Malonyl-[acyl-carrier protein] <=> Ultra-long-chain mono-unsaturated 3-oxo-fatty acyl-[acyl-carrier protein] + CO2 + Acyl-carrier protein (R13266, EC 2.3.1.293). Catalysed by meromycolic acid 3-oxoacyl-[acyl-carrier protein] synthase I: O5Y_16895.
- Ultra-long-chain mono-unsaturated 3-oxo-fatty acyl-[acyl-carrier protein] <=> Ultra-long-chain mono-unsaturated (3R)-3-hydroxyacyl-[acyl-carrier protein]. Ultra-long-chain mono-unsaturated (3R)-3-hydroxyacyl-[acyl-carrier protein] + NADP+ <=> Ultra-long-chain mono-unsaturated 3-oxo-fatty acyl-[acyl-carrier protein] + NADPH + H+ (R13267, EC 1.1.1.-). Catalysed by meromycolic acid 3-oxoacyl-[acyl-carrier protein] reductase: O5Y_14090.
- Ultra-long-chain mono-unsaturated (3R)-3-hydroxyacyl-[acyl-carrier protein] <=> Ultra-long-chain mono-unsaturated trans-2-enoyl-[acyl-carrier protein]. Ultra-long-chain mono-unsaturated (3R)-3-hydroxyacyl-[acyl-carrier protein] <=> Ultra-long-chain mono-unsaturated trans-2-enoyl-[acyl-carrier protein] + H2O (R13268, EC 4.2.1.-). Catalysed by meromycolic acid (3R)-3-hydroxyacyl-[acyl-carrier protein] dehydratase HadA: O5Y_08200; meromycolic acid (3R)-3-hydroxyacyl-[acyl-carrier protein] dehydratase HadB: O5Y_08205.
- Ultra-long-chain mono-unsaturated trans-2-enoyl-[acyl-carrier protein] <=> Ultra-long-chain mono-unsaturated acyl-[acyl-carrier protein]. Ultra-long-chain mono-unsaturated acyl-[acyl-carrier protein] + NAD+ <=> Ultra-long-chain mono-unsaturated trans-2-enoyl-[acyl-carrier protein] + NADH + H+ (R13269, EC 1.3.1.118). Catalysed by meromycolic acid enoyl-[acyl-carrier protein] reductase: O5Y_14095.
- Ultra-long-chain di-unsaturated 3-oxo-fatty acyl-[acyl-carrier protein] <=> Ultra-long-chain di-unsaturated (3R)-3-hydroxyacyl-[acyl-carrier protein]. Ultra-long-chain di-unsaturated (3R)-3-hydroxyacyl-[acyl-carrier protein] + NADP+ <=> Ultra-long-chain di-unsaturated 3-oxo-fatty acyl-[acyl-carrier protein] + NADPH + H+ (R13271, EC 1.1.1.-). Catalysed by meromycolic acid 3-oxoacyl-[acyl-carrier protein] reductase: O5Y_14090.
- Ultra-long-chain di-unsaturated (3R)-3-hydroxyacyl-[acyl-carrier protein] <=> Ultra-long-chain di-unsaturated trans-2-enoyl-[acyl-carrier protein]. Ultra-long-chain di-unsaturated (3R)-3-hydroxyacyl-[acyl-carrier protein] <=> Ultra-long-chain di-unsaturated trans-2-enoyl-[acyl-carrier protein] + H2O (R13272, EC 4.2.1.-). Catalysed by meromycolic acid (3R)-3-hydroxyacyl-[acyl-carrier protein] dehydratase HadB: O5Y_08205.
- Ultra-long-chain di-unsaturated trans-2-enoyl-[acyl-carrier protein] <=> Ultra-long-chain di-unsaturated acyl-[acyl-carrier protein]. Ultra-long-chain di-unsaturated acyl-[acyl-carrier protein] + NAD+ <=> Ultra-long-chain di-unsaturated trans-2-enoyl-[acyl-carrier protein] + NADH + H+ (R13273, EC 1.3.1.118). Catalysed by meromycolic acid enoyl-[acyl-carrier protein] reductase: O5Y_14095.
- Acetyl-CoA <=> Malonyl-CoA. ATP + Acetyl-CoA + HCO3- <=> ADP + Orthophosphate + Malonyl-CoA (R00742, EC 6.4.1.2). Catalysed by acetyl-CoA carboxylase biotin carboxyl carrier protein: O5Y_10460; acetyl-CoA/propionyl-CoA/long-chain acyl-CoA carboxylase, biotin carboxylase, biotin carboxyl carrier protein: O5Y_05705, O5Y_10125; acetyl-CoA/propionyl-CoA carboxylase carboxyl transferase subunit: O5Y_16900.
- Acetaldehyde <=> Acetate. Acetaldehyde + NAD+ + H2O <=> Acetate + NADH + H+ (R00710, EC 1.2.1.3). Catalysed by aldehyde dehydrogenase (NAD+): O5Y_04985, O5Y_15585, O5Y_23385, O5Y_27370.
- Acetate <=> Acetyl-CoA. ATP + Acetate + CoA <=> AMP + Diphosphate + Acetyl-CoA (R00235, EC 6.2.1.1). Catalysed by acetyl-CoA synthetase: O5Y_02390, O5Y_11715, O5Y_27435.
- Propanoyl-CoA + Acetyl-CoA <=> 2-Methylacetoacetyl-CoA. Propanoyl-CoA + Acetyl-CoA <=> CoA + 2-Methylacetoacetyl-CoA (R00927, EC 2.3.1.16). Catalysed by acetyl-CoA acyltransferase: O5Y_03960, O5Y_04120, O5Y_24180, O5Y_26115, O5Y_00720, O5Y_06705, O5Y_13095, O5Y_23300, O5Y_23345, O5Y_24170, O5Y_24570, O5Y_26860.
- cis-beta-D-Glucosyl-2-hydroxycinnamate <=> cis-2-Hydroxycinnamate. cis-beta-D-Glucosyl-2-hydroxycinnamate + H2O <=> cis-2-Hydroxycinnamate + D-Glucose (R04998, EC 3.2.1.21). Catalysed by beta-glucosidase: O5Y_17595; beta-glucosidase: O5Y_13185, O5Y_15770.
- Acetaldehyde <=> Acetate. Acetaldehyde + NADP+ + H2O <=> Acetate + NADPH + H+ (R00711, EC 1.2.1.-). Catalysed by aldehyde dehydrogenase: O5Y_08680.
- Malonyl-CoA <=> 3-Hydroxyhexadeca-4,6,8,10,12,14-hexaenoyl-[acp]. 8 Malonyl-CoA + 7 NADPH + 7 H+ + Acyl-carrier protein <=> 3-Hydroxyhexadeca-4,6,8,10,12,14-hexaenoyl-[acp] + 8 CoA + 8 CO2 + 6 H2O + 7 NADP+ (R11435). Catalysed by enediyne polyketide synthase: O5Y_01845.
- Malonyl-CoA <=> Dodecanoyl-[acyl-carrier protein]. Malonyl-CoA + Acetyl-CoA <=> Dodecanoyl-[acyl-carrier protein] (R11671). Catalysed by 3-oxoacyl-[acyl-carrier protein] reductase: O5Y_03950, fabG2 (O5Y_05075), O5Y_17130, O5Y_22545, O5Y_22945, O5Y_23235, O5Y_23315, O5Y_23325, O5Y_23490, O5Y_24015, fabG4 (O5Y_24650), O5Y_24800, O5Y_25960, O5Y_26135; [acyl-carrier-protein] S-malonyltransferase: O5Y_16885.
- Pyruvate <=> Phosphoenolpyruvate. ATP + Pyruvate <=> ADP + Phosphoenolpyruvate (R00200, EC 2.7.1.40). Catalysed by pyruvate kinase: O5Y_15405.
- Pyruvate <=> Acetyl-CoA. Pyruvate + CoA + NAD+ <=> Acetyl-CoA + CO2 + NADH + H+ (R00209, EC 1.2.1.104). Catalysed by pyruvate dehydrogenase E1 component: O5Y_00315, aceE (O5Y_16875); dihydrolipoyl dehydrogenase: O5Y_07310, O5Y_21660, O5Y_28675; pyruvate dehydrogenase E2 component (dihydrolipoyllysine-residue acetyltransferase): O5Y_16590, O5Y_21665.
- Oxaloacetate <=> Phosphoenolpyruvate. GTP + Oxaloacetate <=> GDP + Phosphoenolpyruvate + CO2 (R00431, EC 4.1.1.32). Catalysed by phosphoenolpyruvate carboxykinase (GTP): O5Y_04925.
- Oxaloacetate <=> Phosphoenolpyruvate. ITP + Oxaloacetate <=> IDP + Phosphoenolpyruvate + CO2 (R00726, EC 4.1.1.32). Catalysed by phosphoenolpyruvate carboxykinase (GTP): O5Y_04925.
- Sinapyl alcohol <=> Syringyl lignin (R03919, EC 1.11.1.21). Catalysed by catalase-peroxidase: O5Y_05620.
- Dopamine <=> 3,4-Dihydroxyphenylacetaldehyde. Dopamine + H2O + Oxygen <=> 3,4-Dihydroxyphenylacetaldehyde + Ammonia + Hydrogen peroxide (R04300, EC 1.4.3.4). Catalysed by monoamine oxidase: O5Y_05870.
- L-Tyrosine <=> 3-(4-Hydroxyphenyl)pyruvate. L-Tyrosine + 2-Oxoglutarate <=> 3-(4-Hydroxyphenyl)pyruvate + L-Glutamate (R00734, EC 2.6.1.9). Catalysed by histidinol-phosphate aminotransferase: O5Y_01495, O5Y_15750, O5Y_16815, O5Y_24320.
- Coniferyl alcohol <=> Guaiacyl lignin (R02596, EC 1.11.1.21). Catalysed by catalase-peroxidase: O5Y_05620.
- 4-Coumaryl alcohol <=> p-Hydroxyphenyl lignin (R04007, EC 1.11.1.21). Catalysed by catalase-peroxidase: O5Y_05620.
- all-trans-Neurosporene <=> beta-Zeacarotene (R04801, EC 5.5.1.19). Catalysed by lycopene beta-cyclase: O5Y_14040.
- Isopentenyl diphosphate + Geranyl diphosphate <=> 2-cis,6-trans-Farnesyl diphosphate. Geranyl diphosphate + Isopentenyl diphosphate <=> 2-cis,6-trans-Farnesyl diphosphate + Diphosphate (R08528, EC 2.5.1.68). Catalysed by short-chain Z-isoprenyl diphosphate synthase: O5Y_19910.
- Dimethylallyl diphosphate <=> tRNA containing 6-isopentenyladenosine. Dimethylallyl diphosphate + tRNA adenine <=> Diphosphate + tRNA containing 6-isopentenyladenosine (R01122, EC 2.5.1.75). Catalysed by tRNA dimethylallyltransferase: miaA (O5Y_12700).
- Dimethylallyl diphosphate <=> 1-Hydroxy-2-methyl-2-butenyl 4-diphosphate. Dimethylallyl diphosphate + 2 Oxidized ferredoxin + H2O <=> 1-Hydroxy-2-methyl-2-butenyl 4-diphosphate + 2 Reduced ferredoxin + 2 H+ (R08210, EC 1.17.7.4). Catalysed by 4-hydroxy-3-methylbut-2-en-1-yl diphosphate reductase: ispH.
- Menaquinone <=> Menaquinol. Menaquinone + H+ + NADH <=> Menaquinol + NAD+ (R02964, EC 1.6.5.2). Catalysed by NAD(P)H dehydrogenase (quinone): O5Y_09420; NAD(P)H dehydrogenase (quinone): O5Y_07325, O5Y_20910, O5Y_27210, O5Y_28260.
- Isochorismate <=> (2S,3S)-2,3-Dihydro-2,3-dihydroxybenzoate. Isochorismate + H2O <=> (2S,3S)-2,3-Dihydro-2,3-dihydroxybenzoate + Pyruvate (R03037, EC 3.3.2.1). Catalysed by bifunctional isochorismate lyase / aryl carrier protein: O5Y_12385.
- (2S,3S)-2,3-Dihydro-2,3-dihydroxybenzoate <=> 2,3-Dihydroxybenzoate. (2S,3S)-2,3-Dihydro-2,3-dihydroxybenzoate + NAD+ <=> 2,3-Dihydroxybenzoate + NADH + H+ (R01505, EC 1.3.1.28). Catalysed by 2,3-dihydro-2,3-dihydroxybenzoate dehydrogenase: O5Y_12375.
- 2,3-Dihydroxybenzoate <=> Enterochelin. 6 ATP + 3 2,3-Dihydroxybenzoate + 3 L-Serine <=> Enterochelin + 6 AMP + 6 Diphosphate (R07644, EC 6.3.2.14). Catalysed by bifunctional isochorismate lyase / aryl carrier protein: O5Y_12385; enterobactin synthetase component D / holo-[acyl-carrier protein] synthase: O5Y_12115; 2,3-dihydroxybenzoate---[aryl-carrier protein] ligase: O5Y_12380.
- Phylloquinol <=> Phylloquinone. Phylloquinone + NADH + H+ <=> Phylloquinol + NAD+ (R03816, EC 1.6.5.2). Catalysed by NAD(P)H dehydrogenase (quinone): O5Y_09420; NAD(P)H dehydrogenase (quinone): O5Y_07325, O5Y_20910, O5Y_27210, O5Y_28260.
- Diacetyl <=> (S)-Acetoin. Diacetyl + NADH + H+ <=> (S)-Acetoin + NAD+ (R09078, EC 1.1.1.304). Catalysed by meso-butanediol dehydrogenase / (S,S)-butanediol dehydrogenase / diacetyl reductase: O5Y_03190; meso-butanediol dehydrogenase / (S,S)-butanediol dehydrogenase / diacetyl reductase: O5Y_03605.
- L-Valine <=> 3-Methyl-2-oxobutanoic acid. L-Valine + Pyruvate <=> 3-Methyl-2-oxobutanoic acid + L-Alanine (R01215, EC 2.6.1.66). Catalysed by alanine-synthesizing transaminase: O5Y_04740, O5Y_06255.
- L-Valine <=> 3-Methyl-2-oxobutanoic acid. L-Valine + H2O + NAD+ <=> 3-Methyl-2-oxobutanoic acid + Ammonia + NADH + H+ (R01434, EC 1.4.1.23). Catalysed by valine dehydrogenase (NAD+): O5Y_18650.
- 2-Oxoglutarate <=> Succinyl-CoA. 2-Oxoglutarate + CoA + NAD+ <=> Succinyl-CoA + CO2 + NADH + H+ (R08549, EC 1.2.1.105). Catalysed by dihydrolipoyl dehydrogenase: O5Y_07310, O5Y_21660, O5Y_28675; multifunctional 2-oxoglutarate metabolism enzyme: kgd (O5Y_19250).
- L-Glutamate <=> 2-Oxoglutarate. 2 L-Glutamate + NADP+ <=> L-Glutamine + 2-Oxoglutarate + NADPH + H+ (R00114, EC 1.4.1.13). Catalysed by glutamate synthase (NADPH) large chain: O5Y_00275, O5Y_15415, O5Y_27080; glutamate synthase (NADPH) small chain: gltD (O5Y_00280), O5Y_15410.
- L-Glutamate <=> L-Glutamyl 5-phosphate. ATP + L-Glutamate <=> ADP + L-Glutamyl 5-phosphate (R00239, EC 2.7.2.11). Catalysed by glutamate 5-kinase: O5Y_17500.
- L-Glutamate <=> N-Acetyl-L-glutamate. Acetyl-CoA + L-Glutamate <=> CoA + N-Acetyl-L-glutamate (R00259, EC 2.3.1.1). Catalysed by amino-acid N-acetyltransferase: O5Y_12575; glutamate N-acetyltransferase / amino-acid N-acetyltransferase: argJ (O5Y_15150); N-acetylglutamate synthase: O5Y_07065.
- N-Acetyl-L-glutamate <=> N-Acetyl-L-glutamate 5-phosphate. ATP + N-Acetyl-L-glutamate <=> ADP + N-Acetyl-L-glutamate 5-phosphate (R02649, EC 2.7.2.8). Catalysed by acetylglutamate kinase: O5Y_15145.
- L-Glutamate + L-Aspartate 4-semialdehyde <=> 2-Oxoglutarate + L-2,4-Diaminobutanoate (R06977, EC 2.6.1.76). Catalysed by diaminobutyrate-2-oxoglutarate transaminase: O5Y_17475.
- Uroporphyrinogen I <=> Coproporphyrinogen I. Uroporphyrinogen I <=> Coproporphyrinogen I + 4 CO2 (R04972, EC 4.1.1.37). Catalysed by uroporphyrinogen decarboxylase: hemE.
- Coproporphyrinogen III <=> Coproporphyrin III. Coproporphyrinogen III + 3 Oxygen <=> Coproporphyrin III + 3 Hydrogen peroxide (R04178, EC 1.3.3.15). Catalysed by protoporphyrinogen/coproporphyrinogen III oxidase: O5Y_13120.
- Protoporphyrin <=> Magnesium protoporphyrin. ATP + Protoporphyrin + Magnesium cation + H2O <=> ADP + Orthophosphate + Magnesium protoporphyrin + 2 H+ (R03877, EC 6.6.1.1). Catalysed by magnesium chelatase subunit D: O5Y_11955; magnesium chelatase subunit I: O5Y_20745.
- Heme <=> Heme O. Heme + H2O + trans,trans-Farnesyl diphosphate <=> Heme O + Diphosphate (R07411, EC 2.5.1.141). Catalysed by heme o synthase: O5Y_13950.
- Heme O <=> Heme A. Heme O + H2O + 2 Acceptor <=> Heme A + 2 Reduced acceptor (R07412, EC 1.17.99.9). Catalysed by heme a synthase: O5Y_13965.
- Heme <=> Biliverdin. Heme + 6 Reduced ferredoxin + 3 Oxygen + 6 H+ <=> Biliverdin + Fe2+ + CO + 6 Oxidized ferredoxin + 3 H2O (R11579, EC 1.14.15.20). Catalysed by heme oxygenase (biliverdin-producing, ferredoxin): O5Y_14730.
- 3-Phospho-D-glycerate <=> 3-Phospho-D-glyceroyl phosphate. ATP + 3-Phospho-D-glycerate <=> ADP + 3-Phospho-D-glyceroyl phosphate (R01512, EC 2.7.2.3). Catalysed by phosphoglycerate kinase: pgk (O5Y_13870).
- 3-Phospho-D-glycerate <=> 3-Phosphonooxypyruvate. 3-Phospho-D-glycerate + NAD+ <=> 3-Phosphonooxypyruvate + NADH + H+ (R01513, EC 1.1.1.95). Catalysed by D-3-phosphoglycerate dehydrogenase / 2-oxoglutarate reductase: O5Y_11255.
- L-Serine <=> Pyruvate. L-Serine <=> Pyruvate + Ammonia (R00220, EC 4.3.1.17, 4.3.1.19). Catalysed by L-serine dehydratase: O5Y_11780, O5Y_28120; threonine dehydratase: O5Y_09435, O5Y_16140, O5Y_19960, O5Y_25980.
- L-Serine <=> O-Phospho-L-serine. O-Phospho-L-serine + H2O <=> L-Serine + Orthophosphate (R00582, EC 3.1.3.3). Catalysed by phosphoserine phosphatase: O5Y_11045.
- O-Phospho-L-serine <=> 3-Phosphonooxypyruvate. O-Phospho-L-serine + 2-Oxoglutarate <=> 3-Phosphonooxypyruvate + L-Glutamate (R04173, EC 2.6.1.52). Catalysed by phosphoserine aminotransferase: O5Y_21775.
- L-Serine <=> L-Cysteine. L-Serine + Hydrogen sulfide <=> L-Cysteine + H2O (R00891, EC 4.2.1.22). Catalysed by cystathionine beta-synthase: O5Y_19970.
- L-Serine <=> L-Cystathionine. L-Serine + L-Homocysteine <=> L-Cystathionine + H2O (R01290, EC 4.2.1.22). Catalysed by cystathionine beta-synthase: O5Y_19970.
- L-Cystathionine <=> L-Cysteine. L-Cystathionine + H2O <=> L-Cysteine + Ammonia + 2-Oxobutanoate (R01001, EC 4.4.1.1). Catalysed by cystathionine gamma-lyase: O5Y_11340.
- L-Homocysteine <=> L-Methionine. 5-Methyltetrahydrofolate + L-Homocysteine <=> Tetrahydrofolate + L-Methionine (R00946, EC 2.1.1.13). Catalysed by 5-methyltetrahydrofolate--homocysteine methyltransferase: O5Y_14655.
- 2-(2'-Methylthio)ethylmalic acid <=> 3-(2'-Methylthio)ethylmalic acid (R08620, EC 4.2.1.170). Catalysed by 3-isopropylmalate/(R)-2-methylmalate dehydratase large subunit: O5Y_11305.
- 2-Oxo-5-methylthiopentanoic acid <=> Homomethionine. 2-Oxo-5-methylthiopentanoic acid + L-Amino acid <=> Homomethionine + 2-Oxo acid (R08622, EC 2.6.1.-). Catalysed by branched-chain amino acid aminotransferase: O5Y_16570.
- L-Homocysteine <=> L-Methionine. 5-Methyltetrahydropteroyltri-L-glutamate + L-Homocysteine <=> Tetrahydropteroyltri-L-glutamate + L-Methionine (R04405, EC 2.1.1.14). Catalysed by 5-methyltetrahydropteroyltriglutamate--homocysteine methyltransferase: O5Y_07500, O5Y_22270.
- D-Glycerate <=> 2-Phospho-D-glycerate. D-Glycerate + ATP <=> 2-Phospho-D-glycerate + ADP (R08572, EC 2.7.1.165). Catalysed by glycerate 2-kinase: O5Y_16535.
- 2-Phospho-D-glycerate <=> Phosphoenolpyruvate. 2-Phospho-D-glycerate <=> Phosphoenolpyruvate + H2O (R00658, EC 4.2.1.11). Catalysed by enolase 1/2/3: eno (O5Y_20060).
- 2-Phospho-D-glycerate <=> 3-Phospho-D-glycerate (R01518, EC 5.4.2.11, 5.4.2.12). Catalysed by 2,3-bisphosphoglycerate-dependent phosphoglycerate mutase: gpmA (O5Y_07735); 2,3-bisphosphoglycerate-independent phosphoglycerate mutase: O5Y_10825; 2,3-bisphosphoglycerate-dependent phosphoglycerate mutase: O5Y_00355.
- Ammonia <=> L-Glutamine. L-Glutamine + H2O <=> L-Glutamate + Ammonia (R00256, EC 3.5.1.2, 6.3.5.5). Catalysed by glutaminase: O5Y_13055; carbamoyl-phosphate synthase large subunit: carB; carbamoyl-phosphate synthase small subunit: O5Y_13735; phosphoribosylformylglycinamidine synthase subunit PurQ / glutaminase: O5Y_04735.
- L-Proline <=> (S)-1-Pyrroline-5-carboxylate. L-Proline + NAD+ <=> (S)-1-Pyrroline-5-carboxylate + NADH + H+ (R01248, EC 1.5.1.2). Catalysed by pyrroline-5-carboxylate reductase: O5Y_07800.
- L-Proline <=> (S)-1-Pyrroline-5-carboxylate. L-Proline + NADP+ <=> (S)-1-Pyrroline-5-carboxylate + NADPH + H+ (R01251, EC 1.5.1.2). Catalysed by pyrroline-5-carboxylate reductase: O5Y_07800.
- L-Proline <=> (S)-1-Pyrroline-5-carboxylate. L-Proline + Quinone <=> (S)-1-Pyrroline-5-carboxylate + Hydroquinone (R01253, EC 1.5.5.2). Catalysed by proline dehydrogenase: O5Y_00480, O5Y_22220.
- ATP + Glycerol <=> ADP + sn-Glycerol 3-phosphate (R00847, EC 2.7.1.30). Catalysed by glycerol kinase: glpK (O5Y_09945), O5Y_21715.
- Links sn-Glycerol 3-phosphate and Glycerol. sn-Glycerol 3-phosphate + H2O <=> Glycerol + Orthophosphate (R00841, EC 3.1.3.21). Catalysed by glycerol-1-phosphatase: O5Y_15060.
- ATP + Glycerone <=> ADP + Glycerone phosphate (R01011, EC 2.7.1.29). Catalysed by triose/dihydroxyacetone kinase / FAD-AMP lyase (cyclizing): O5Y_26840.
- Links 1-Acylglycerol and Glycerol. 1-Acylglycerol + H2O <=> Glycerol + Fatty acid (R01351, EC 3.1.1.23). Catalysed by acylglycerol lipase: O5Y_25215.
- Links D-Glyceraldehyde and D-Glycerate. D-Glyceraldehyde + NAD+ + H2O <=> D-Glycerate + NADH + H+ (R01752, EC 1.2.1.3). Catalysed by aldehyde dehydrogenase (NAD+): O5Y_04985, O5Y_15585, O5Y_23385, O5Y_27370.
- Links Triacylglycerol and 1,2-Diacyl-sn-glycerol. Triacylglycerol + H2O <=> 1,2-Diacyl-sn-glycerol + Fatty acid (R02250, EC 3.1.1.3). Catalysed by triacylglycerol lipase: O5Y_03115, O5Y_10690, O5Y_13790.
- CDP-diacylglycerol <=> Phosphatidylserine. CDP-diacylglycerol + L-Serine <=> CMP + Phosphatidylserine (R01800, EC 2.7.8.8). Catalysed by CDP-diacylglycerol---serine O-phosphatidyltransferase: O5Y_07190.
- Phosphatidylserine <=> Phosphatidylethanolamine. Phosphatidylserine <=> Phosphatidylethanolamine + CO2 (R02055, EC 4.1.1.65). Catalysed by phosphatidylserine decarboxylase: O5Y_07195.
- Phosphatidate <=> CDP-diacylglycerol. CTP + Phosphatidate <=> Diphosphate + CDP-diacylglycerol (R01799, EC 2.7.7.41). Catalysed by phosphatidate cytidylyltransferase: O5Y_11655.
- Phosphatidate <=> 1-Acyl-sn-glycerol 3-phosphate. Phosphatidate + CoA <=> 1-Acyl-sn-glycerol 3-phosphate + Acyl-CoA (R02241, EC 2.3.1.51). Catalysed by 1-acyl-sn-glycerol-3-phosphate acyltransferase: O5Y_06595, O5Y_16400.
- Phosphatidylcholine <=> 1,2-Diacyl-sn-glycerol. Phosphatidylcholine + H2O <=> 1,2-Diacyl-sn-glycerol + Choline phosphate (R01312, EC 3.1.4.3). Catalysed by phospholipase C: O5Y_27190.
- 1,2-Diacyl-sn-glycerol <=> Phosphatidate. ATP + 1,2-Diacyl-sn-glycerol <=> ADP + Phosphatidate (R02240, EC 2.7.1.107). Catalysed by diacylglycerol kinase (ATP): O5Y_23770.
- Links Triacylglycerol and 1,2-Diacyl-sn-glycerol. Triacylglycerol + CoA <=> 1,2-Diacyl-sn-glycerol + Acyl-CoA (R02251, EC 2.3.1.20). Catalysed by wax synthase / diacylglycerol O-acyltransferase: O5Y_05435, O5Y_05790, O5Y_07780, O5Y_10400, O5Y_13105; diacylglycerol O-acyltransferase / trehalose O-mycolyltransferase / mycolyltransferase Ag85: O5Y_01085, O5Y_06950, O5Y_07295, O5Y_07300, O5Y_08840, O5Y_15615, O5Y_16680, O5Y_18970, O5Y_19680, O5Y_19685, O5Y_25740.
- Phosphatidylethanolamine <=> 1,2-Diacyl-sn-glycerol. Phosphatidylethanolamine + H2O <=> 1,2-Diacyl-sn-glycerol + Ethanolamine phosphate (R02052, EC 3.1.4.3). Catalysed by phospholipase C: O5Y_27190.
- ADP <=> ATP. ATP + NDP <=> ADP + Nucleoside triphosphate (R00331, EC 2.7.4.6). Catalysed by nucleoside-diphosphate kinase: ndk (O5Y_17525).
- L-Glutamate 5-semialdehyde <=> L-Glutamyl 5-phosphate. L-Glutamate 5-semialdehyde + Orthophosphate + NADP+ <=> L-Glutamyl 5-phosphate + NADPH + H+ (R03313, EC 1.2.1.41). Catalysed by glutamate-5-semialdehyde dehydrogenase: proA (O5Y_17440).
- N-Acetyl-L-glutamate 5-semialdehyde <=> N-Acetyl-L-glutamate 5-phosphate. N-Acetyl-L-glutamate 5-semialdehyde + Orthophosphate + NADP+ <=> N-Acetyl-L-glutamate 5-phosphate + NADPH + H+ (R03443, EC 1.2.1.38). Catalysed by N-acetyl-gamma-glutamyl-phosphate reductase: argC (O5Y_15155).
- S-Adenosylmethioninamine + Putrescine <=> Spermidine. S-Adenosylmethioninamine + Putrescine <=> 5'-Methylthioadenosine + Spermidine (R01920, EC 2.5.1.16). Catalysed by spermidine synthase: O5Y_24700.
